Biosynthesis of cofactors - Bombilactobacillus thymidiniphilus
KEGG pathway bog01240
Organism: Bombilactobacillus thymidiniphilus (Prokaryotes > Bacteria > Bacilli > Bombilactobacillus)
Genes are placed on KEGG's reference pathway by orthology. The organism may not use every step.
Class: Pathway map

Coenzyme A biosynthesis, pantothenate => CoA (module M00120, complete in this genome):
1. Pantothenate => D-4'-Phosphopantothenate. ATP + Pantothenate <=> ADP + D-4'-Phosphopantothenate (R03018, EC 2.7.1.33). Catalysed by type I pantothenate kinase: coaA (MOO47_02635).
2. D-4'-Phosphopantothenate => (R)-4'-Phosphopantothenoyl-L-cysteine. CTP + D-4'-Phosphopantothenate + L-Cysteine <=> CMP + Diphosphate + (R)-4'-Phosphopantothenoyl-L-cysteine (R04231, EC 6.3.2.5). Catalysed by phosphopantothenoylcysteine decarboxylase / phosphopantothenate---cysteine ligase: coaBC (MOO47_02265).
3. (R)-4'-Phosphopantothenoyl-L-cysteine => Pantetheine 4'-phosphate. (R)-4'-Phosphopantothenoyl-L-cysteine <=> Pantetheine 4'-phosphate + CO2 (R03269, EC 4.1.1.36). Catalysed by phosphopantothenoylcysteine decarboxylase / phosphopantothenate---cysteine ligase: coaBC.
4. Pantetheine 4'-phosphate => Dephospho-CoA. ATP + Pantetheine 4'-phosphate <=> Diphosphate + Dephospho-CoA (R03035, EC 2.7.7.3). Catalysed by pantetheine-phosphate adenylyltransferase: coaD (MOO47_00715).
5. Dephospho-CoA => CoA. ATP + Dephospho-CoA <=> ADP + CoA (R00130, EC 2.7.1.24). Catalysed by dephospho-CoA kinase: coaE (MOO47_06135).

C1-unit interconversion, prokaryotes (module M00140, complete in this genome):
1. Tetrahydrofolate => 5,10-Methylenetetrahydrofolate. 5,10-Methylenetetrahydrofolate + Glycine + H2O <=> Tetrahydrofolate + L-Serine (R00945, EC 2.1.2.1). Catalysed by glycine hydroxymethyltransferase: MOO47_01255.
2. 5,10-Methylenetetrahydrofolate <=> 5,10-Methenyltetrahydrofolate. 5,10-Methylenetetrahydrofolate + NADP+ <=> 5,10-Methenyltetrahydrofolate + NADPH (R01220, EC 1.5.1.5). Catalysed by methylenetetrahydrofolate dehydrogenase (NADP+) / methenyltetrahydrofolate cyclohydrolase: MOO47_06660.
3. 5,10-Methenyltetrahydrofolate <=> 10-Formyltetrahydrofolate. 5,10-Methenyltetrahydrofolate + H2O <=> 10-Formyltetrahydrofolate + H+ (R01655, EC 3.5.4.9). Catalysed by methylenetetrahydrofolate dehydrogenase (NADP+) / methenyltetrahydrofolate cyclohydrolase: MOO47_06660.
4. 10-Formyltetrahydrofolate => Tetrahydrofolate. Tetrahydrofolate + Formate + ATP <=> ADP + Orthophosphate + 10-Formyltetrahydrofolate (R00943, EC 6.3.4.3). Catalysed by formate--tetrahydrofolate ligase: MOO47_07355.

Menaquinone biosynthesis, chorismate (+ polyprenyl-PP) => menaquinol (module M00116, partly present):
1. Chorismate <=> Isochorismate. Reaction R01717. No gene is listed for this step.
2. Isochorismate => 2-Succinyl-5-enolpyruvyl-6-hydroxy-3-cyclohexene-1-carboxylate. Isochorismate + 2-Oxoglutarate <=> 2-Succinyl-5-enolpyruvyl-6-hydroxy-3-cyclohexene-1-carboxylate + CO2 (R08165, EC 2.2.1.9). Catalysed by 2-succinyl-5-enolpyruvyl-6-hydroxy-3-cyclohexene-1-carboxylate synthase: menD (MOO47_03015).
3. 2-Succinyl-5-enolpyruvyl-6-hydroxy-3-cyclohexene-1-carboxylate => (1R,6R)-6-Hydroxy-2-succinylcyclohexa-2,4-diene-1-carboxylate. 2-Succinyl-5-enolpyruvyl-6-hydroxy-3-cyclohexene-1-carboxylate <=> (1R,6R)-6-Hydroxy-2-succinylcyclohexa-2,4-diene-1-carboxylate + Pyruvate (R08166, EC 4.2.99.20). Catalysed by 2-succinyl-6-hydroxy-2,4-cyclohexadiene-1-carboxylate synthase: menH (MOO47_03010).
4. (1R,6R)-6-Hydroxy-2-succinylcyclohexa-2,4-diene-1-carboxylate => 2-Succinylbenzoate. Reaction R04031. No gene is listed for this step.
5. 2-Succinylbenzoate => 2-Succinylbenzoyl-CoA. ATP + 2-Succinylbenzoate + CoA <=> AMP + Diphosphate + 2-Succinylbenzoyl-CoA (R04030, EC 6.2.1.26). Catalysed by o-succinylbenzoate---CoA ligase: MOO47_04875.
6. 2-Succinylbenzoyl-CoA => 1,4-Dihydroxy-2-naphthoyl-CoA. 2-Succinylbenzoyl-CoA <=> 1,4-Dihydroxy-2-naphthoyl-CoA + H2O (R07263, EC 4.1.3.36). Catalysed by naphthoate synthase: menB (MOO47_04880).
7. 1,4-Dihydroxy-2-naphthoyl-CoA => 1,4-Dihydroxy-2-naphthoate. 1,4-Dihydroxy-2-naphthoyl-CoA + H2O <=> 1,4-Dihydroxy-2-naphthoate + CoA (R07262, EC 3.1.2.28). Catalysed by 1,4-dihydroxy-2-naphthoyl-CoA hydrolase: MOO47_04885.
8. 1,4-Dihydroxy-2-naphthoate + all-trans-Polyprenyl diphosphate => Demethylmenaquinol. all-trans-Polyprenyl diphosphate + 1,4-Dihydroxy-2-naphthoate <=> Demethylmenaquinol + Diphosphate + CO2 (R10757, EC 2.5.1.74). Catalysed by 1,4-dihydroxy-2-naphthoate polyprenyltransferase: MOO47_04105.
9. Demethylmenaquinol => Menaquinol. Reaction R09736. No gene is listed for this step.

Pimeloyl-ACP biosynthesis, BioC-BioH pathway, malonyl-ACP => pimeloyl-ACP (module M00572, partly present):
1. Malonyl-[acyl-carrier protein] => Malonyl-[acp] methyl ester. Reaction R09543. No gene is listed for this step.
2. Malonyl-[acp] methyl ester => 3-Ketoglutaryl-[acp] methyl ester. Malonyl-[acp] methyl ester + Malonyl-[acyl-carrier protein] <=> 3-Ketoglutaryl-[acp] methyl ester + CO2 + Acyl-carrier protein (R10115, EC 2.3.1.179). Catalysed by 3-oxoacyl-[acyl-carrier-protein] synthase II: fabF (MOO47_03500).
3. 3-Ketoglutaryl-[acp] methyl ester => 3-Hydroxyglutaryl-[acp] methyl ester. 3-Ketoglutaryl-[acp] methyl ester + NADPH + H+ <=> 3-Hydroxyglutaryl-[acp] methyl ester + NADP+ (R10116, EC 1.1.1.100). Catalysed by 3-oxoacyl-[acyl-carrier protein] reductase: fabG (MOO47_03505), MOO47_05845.
4. 3-Hydroxyglutaryl-[acp] methyl ester => Enoylglutaryl-[acp] methyl ester. 3-Hydroxyglutaryl-[acp] methyl ester <=> Enoylglutaryl-[acp] methyl ester + H2O (R10117, EC 4.2.1.59). Catalysed by 3-hydroxyacyl-[acyl-carrier-protein] dehydratase: fabZ (MOO47_03490), fabZ (MOO47_03535).
5. Enoylglutaryl-[acp] methyl ester => Glutaryl-[acp] methyl ester. Reaction R10118. No gene is listed for this step.
6. Glutaryl-[acp] methyl ester => 3-Ketopimeloyl-[acp] methyl ester. Glutaryl-[acp] methyl ester + Malonyl-[acyl-carrier protein] <=> 3-Ketopimeloyl-[acp] methyl ester + CO2 + Acyl-carrier protein (R10119, EC 2.3.1.179). Catalysed by 3-oxoacyl-[acyl-carrier-protein] synthase II: fabF.
7. 3-Ketopimeloyl-[acp] methyl ester => 3-Hydroxypimeloyl-[acp] methyl ester. 3-Ketopimeloyl-[acp] methyl ester + NADPH + H+ <=> 3-Hydroxypimeloyl-[acp] methyl ester + NADP+ (R10120, EC 1.1.1.100). Catalysed by 3-oxoacyl-[acyl-carrier protein] reductase: fabG, MOO47_05845.
8. 3-Hydroxypimeloyl-[acp] methyl ester => Enoylpimeloyl-[acp] methyl ester. 3-Hydroxypimeloyl-[acp] methyl ester <=> Enoylpimeloyl-[acp] methyl ester + H2O (R10121, EC 4.2.1.59). Catalysed by 3-hydroxyacyl-[acyl-carrier-protein] dehydratase: fabZ.
9. Enoylpimeloyl-[acp] methyl ester => Pimeloyl-[acyl-carrier protein] methyl ester. Reaction R10122. No gene is listed for this step.
10. Pimeloyl-[acyl-carrier protein] methyl ester => Pimeloyl-[acyl-carrier protein]. Reaction R09725. No gene is listed for this step.

Adenine ribonucleotide biosynthesis, IMP => ADP,ATP (module M00049, partly present):
1. IMP => N6-(1,2-Dicarboxyethyl)-AMP. GTP + IMP + L-Aspartate <=> GDP + Orthophosphate + N6-(1,2-Dicarboxyethyl)-AMP (R01135, EC 6.3.4.4). Catalysed by adenylosuccinate synthase: MOO47_03975.
2. N6-(1,2-Dicarboxyethyl)-AMP => AMP. N6-(1,2-Dicarboxyethyl)-AMP <=> Fumarate + AMP (R01083, EC 4.3.2.2). Catalysed by adenylosuccinate lyase: purB (MOO47_05495).
3. AMP => ADP. ATP + AMP <=> 2 ADP (R00127, EC 2.7.4.3). Catalysed by adenylate kinase: MOO47_01980.
4. ADP => ATP. Reaction R00331. No gene is listed for this step.

Pyrimidine ribonucleotide biosynthesis, UMP => UDP/UTP,CDP/CTP (module M00052, partly present):
1. UMP <=> UDP. ATP + UMP <=> ADP + UDP (R00158, EC 2.7.4.22). Catalysed by uridylate kinase: pyrH (MOO47_06870).
2. UDP <=> UTP. Reaction R00156. No gene is listed for this step.
3. UTP => CTP. ATP + UTP + Ammonia <=> ADP + Orthophosphate + CTP (R00571, EC 6.3.4.2). Catalysed by CTP synthase: MOO47_02325. Alternatively: ATP + UTP + L-Glutamine + H2O <=> ADP + Orthophosphate + CTP + L-Glutamate (R00573, EC 6.3.4.2). Catalysed by CTP synthase: MOO47_02325.
4. CTP <=> CDP. Reaction R00570. No gene is listed for this step.

Further reactions:
- L-Glutamate => L-Glutamyl-tRNA(Glu). tRNA(Glu) + L-Glutamate + ATP <=> L-Glutamyl-tRNA(Glu) + Diphosphate + AMP (R05578, EC 6.1.1.24). Catalysed by nondiscriminating glutamyl-tRNA synthetase: gltX (MOO47_01810).
- Riboflavin => FMN. ATP + Riboflavin <=> ADP + FMN (R00549, EC 2.7.1.26). Catalysed by riboflavin kinase / FMN adenylyltransferase: ribF (MOO47_06960).
- FMN => FAD. ATP + FMN <=> Diphosphate + FAD (R00161, EC 2.7.7.2). Catalysed by riboflavin kinase / FMN adenylyltransferase: ribF.
- Adenylyl-[sulfur-carrier protein] => Thiocarboxy-[sulfur-carrier protein]. [Enzyme]-S-sulfanylcysteine + Adenylyl-[sulfur-carrier protein] + Reduced acceptor <=> AMP + Thiocarboxy-[sulfur-carrier protein] + [Enzyme]-cysteine + Acceptor (R07461, EC 2.8.1.4). Catalysed by tRNA uracil 4-sulfurtransferase: thiI (MOO47_01090).
- 4-Amino-2-methyl-5-(phosphooxymethyl)pyrimidine => 4-Amino-5-hydroxymethyl-2-methylpyrimidine diphosphate. ATP + 4-Amino-2-methyl-5-(phosphooxymethyl)pyrimidine <=> ADP + 4-Amino-5-hydroxymethyl-2-methylpyrimidine diphosphate (R04509, EC 2.7.4.7). Catalysed by hydroxymethylpyrimidine/phosphomethylpyrimidine kinase: thiD (MOO47_04215), thiD (MOO47_06490).
- 4-Amino-5-hydroxymethyl-2-methylpyrimidine diphosphate + 2-(2-Carboxy-4-methylthiazol-5-yl)ethyl phosphate => Thiamin monophosphate. 4-Amino-5-hydroxymethyl-2-methylpyrimidine diphosphate + 2-(2-Carboxy-4-methylthiazol-5-yl)ethyl phosphate <=> Thiamin monophosphate + Diphosphate + CO2 (R10712, EC 2.5.1.3). Catalysed by thiamine-phosphate pyrophosphorylase: thiE (MOO47_06485).
- Nicotinate D-ribonucleotide => Deamino-NAD+. ATP + Nicotinate D-ribonucleotide <=> Diphosphate + Deamino-NAD+ (R03005, EC 2.7.7.18). Catalysed by nicotinate-nucleotide adenylyltransferase: MOO47_06215.
- Deamino-NAD+ => NAD+. ATP + Deamino-NAD+ + Ammonia <=> AMP + Diphosphate + NAD+ (R00189, EC 6.3.1.5). Catalysed by NAD+ synthase: nadE (MOO47_05460).
- D-Fructose 6-phosphate => D-Mannose 6-phosphate. D-Mannose 6-phosphate <=> D-Fructose 6-phosphate (R00772, EC 5.3.1.8). Catalysed by mannose-6-phosphate isomerase: MOO47_01605.
- Dihydrofolate <=> Tetrahydrofolate. Tetrahydrofolate + NAD+ <=> Dihydrofolate + NADH + H+ (R00936, EC 1.5.1.3). Catalysed by dihydrofolate reductase: MOO47_00480.
- Dihydrofolate <=> Tetrahydrofolate. Tetrahydrofolate + NADP+ <=> Dihydrofolate + NADPH + H+ (R00939, EC 1.5.1.3). Catalysed by dihydrofolate reductase: MOO47_00480.
- D-Glucose 1-phosphate => UDP-glucose. UTP + D-Glucose 1-phosphate <=> Diphosphate + UDP-glucose (R00289, EC 2.7.7.9). Catalysed by UTP--glucose-1-phosphate uridylyltransferase: galU (MOO47_05615).
- 2-Dehydropantoate => (R)-Pantoate. (R)-Pantoate + NADP+ <=> 2-Dehydropantoate + NADPH + H+ (R02472, EC 1.1.1.169). Catalysed by 2-dehydropantoate 2-reductase: MOO47_03065.
- Thiamine => Thiamin diphosphate. ATP + Thiamine <=> AMP + Thiamin diphosphate (R00619, EC 2.7.6.2). Catalysed by thiamine pyrophosphokinase: MOO47_06735.
- L-Glutamine => Carbamoyl phosphate. 2 ATP + L-Glutamine + HCO3- + H2O <=> 2 ADP + Orthophosphate + L-Glutamate + Carbamoyl phosphate (R00575, EC 6.3.5.5). Catalysed by carbamoyl-phosphate synthase small subunit: MOO47_07375.
- L-Valine <=> 3-Methyl-2-oxobutanoic acid. L-Valine + 2-Oxoglutarate <=> 3-Methyl-2-oxobutanoic acid + L-Glutamate (R01214, EC 2.6.1.42). Catalysed by branched-chain amino acid aminotransferase: MOO47_05555.
- 4-Methyl-5-(2-phosphooxyethyl)thiazole + 4-Amino-5-hydroxymethyl-2-methylpyrimidine diphosphate => Thiamin monophosphate. 4-Amino-5-hydroxymethyl-2-methylpyrimidine diphosphate + 4-Methyl-5-(2-phosphooxyethyl)thiazole <=> Diphosphate + Thiamin monophosphate (R03223, EC 2.5.1.3). Catalysed by thiamine-phosphate pyrophosphorylase: thiE.
- NAD+ => NADP+. ATP + NAD+ <=> ADP + NADP+ (R00104, EC 2.7.1.23). Catalysed by NAD+ kinase: MOO47_05740.
- Dihydrofolate <=> Folate. Dihydrofolate + NAD+ <=> Folate + NADH + H+ (R02235, EC 1.5.1.3). Catalysed by dihydrofolate reductase: MOO47_00480.
- Folate => Tetrahydrofolate. Tetrahydrofolate + 2 NAD+ <=> Folate + 2 NADH + 2 H+ (R00937, EC 1.5.1.3). Catalysed by dihydrofolate reductase: MOO47_00480.
- Folate => Tetrahydrofolate. Tetrahydrofolate + 2 NADP+ <=> Folate + 2 NADPH + 2 H+ (R00940, EC 1.5.1.3). Catalysed by dihydrofolate reductase: MOO47_00480.
- Dihydrofolate <=> Folate. Dihydrofolate + NADP+ <=> Folate + NADPH + H+ (R02236, EC 1.5.1.3). Catalysed by dihydrofolate reductase: MOO47_00480.
- 4-Amino-5-hydroxymethyl-2-methylpyrimidine => 4-Amino-2-methyl-5-(phosphooxymethyl)pyrimidine. ATP + 4-Amino-5-hydroxymethyl-2-methylpyrimidine <=> ADP + 4-Amino-2-methyl-5-(phosphooxymethyl)pyrimidine (R03471, EC 2.7.1.49). Catalysed by hydroxymethylpyrimidine/phosphomethylpyrimidine kinase: thiD.
- 5-(2-Hydroxyethyl)-4-methylthiazole => 4-Methyl-5-(2-phosphooxyethyl)thiazole. ATP + 5-(2-Hydroxyethyl)-4-methylthiazole <=> ADP + 4-Methyl-5-(2-phosphooxyethyl)thiazole (R04448, EC 2.7.1.50). Catalysed by hydroxyethylthiazole kinase: thiM (MOO47_06495).
- Enzyme N6-(dihydrolipoyl)lysine <=> Enzyme N6-(lipoyl)lysine. Enzyme N6-(dihydrolipoyl)lysine + NAD+ <=> Enzyme N6-(lipoyl)lysine + NADH + H+ (R07618, EC 1.8.1.4). Catalysed by dihydrolipoyl dehydrogenase: lpdA (MOO47_00750).
- L-Methionine => S-Adenosyl-L-methionine. Orthophosphate + Diphosphate + S-Adenosyl-L-methionine <=> ATP + L-Methionine + H2O (R00177, EC 2.5.1.6). Catalysed by S-adenosylmethionine synthetase: metK (MOO47_01315).
- Nicotinate => Nicotinate D-ribonucleotide. Nicotinate D-ribonucleotide + Diphosphate + ADP + Orthophosphate <=> Nicotinate + 5-Phospho-alpha-D-ribose 1-diphosphate + ATP + H2O + H+ (R01724, EC 6.3.4.21). Catalysed by nicotinate phosphoribosyltransferase: MOO47_03585.
- L-Cysteine => [Enzyme]-S-sulfanylcysteine. [Enzyme]-cysteine + L-Cysteine <=> [Enzyme]-S-sulfanylcysteine + L-Alanine (R07460, EC 2.8.1.7). Catalysed by cysteine desulfurase: MOO47_00815, MOO47_01095.
- Octanoic acid => [Lipoyl-carrier protein E2]-N6-octanoyl-L-lysine. ATP + Octanoic acid + Lipoyl-carrier protein E2 <=> [Lipoyl-carrier protein E2]-N6-octanoyl-L-lysine + AMP + Diphosphate (R12429, EC 6.3.1.20). Catalysed by lipoate---protein ligase: MOO47_03335.
- 7,8-Dihydrobiopterin => Tetrahydrobiopterin. Tetrahydrobiopterin + NADP+ <=> 7,8-Dihydrobiopterin + NADPH + H+ (R11765, EC 1.5.1.3). Catalysed by dihydrofolate reductase: MOO47_00480.

Modules complete in this genome:
- C1-unit interconversion, prokaryotes (M00140)
- Coenzyme A biosynthesis, pantothenate => CoA (M00120)
